KBase model GCF_000144695.1: Transport, Inner Membrane
Organism: Acetohalobium arabaticum DSM 5501
13 reactions and 20 genes.
The model file names no subsystems; reactions are grouped by the subsystem or pathway that their identifiers have in BiGG, VMH, KEGG or MetaCyc, so a group may be only a fragment of its pathway.

1. Cob(1)alamin transport via ABC system (rxn10147_c0), EC 3.6.3.33
   H2O [cytosol] + ATP [cytosol] + Cbl [extracellular space] → ADP [cytosol] + Phosphate [cytosol] + H+ [cytosol] + Cbl [cytosol]
   Genes: acear_RS04120 and acear_RS04190 and acear_RS04125

2. arginine/ornithine antiporter (rxn10131_c0)
   L-Arginine [extracellular space] + Ornithine [cytosol] ⇌ L-Arginine [cytosol] + Ornithine [extracellular space]
   Genes: acear_RS09930

3. nonpolar-amino-acid-transporting ATPase (rxn05219_c0), EC 3.6.3.22
   H2O [cytosol] + ATP [cytosol] + L-Methionine [extracellular space] → ADP [cytosol] + Phosphate [cytosol] + L-Methionine [cytosol] + H+ [cytosol]
   Genes: acear_RS10500 and acear_RS10245 and acear_RS10495

4. Pantothenate sodium symporter (rxn10180_c0)
   PAN [extracellular space] + Na+ [extracellular space] ⇌ PAN [cytosol] + Na+ [cytosol]
   Genes: acear_RS07230

5. D-methionine transport via ABC system (rxn05183_c0), EC 7.4.2.j
   H2O [cytosol] + ATP [cytosol] + D-Methionine [extracellular space] → ADP [cytosol] + Phosphate [cytosol] + H+ [cytosol] + D-Methionine [cytosol]
   Genes: acear_RS10500 and acear_RS10245 and acear_RS10495

6. acetoacetate transport via proton symport (rxn05484_c0)
   H+ [extracellular space] + Acetoacetate [extracellular space] ⇌ H+ [cytosol] + Acetoacetate [cytosol]
   Genes: acear_RS09430

7. Butyrate transport via proton symport, reversible (rxn05683_c0)
   H+ [extracellular space] + Butyrate [extracellular space] ⇌ H+ [cytosol] + Butyrate [cytosol]
   Genes: acear_RS09430

8. Glycine betaine transport via ABC system (rxn05181_c0), EC 3.A.1.12.-
   H2O [cytosol] + ATP [cytosol] + BET [extracellular space] → ADP [cytosol] + Phosphate [cytosol] + H+ [cytosol] + BET [cytosol]
   Genes: (acear_RS02365 and acear_RS02375 and acear_RS02370) or (acear_RS11480 and acear_RS06300 and acear_RS02380) or acear_RS02365

9. nonpolar-amino-acid-transporting ATPase (rxn05165_c0), EC 3.6.3.22
   H2O [cytosol] + ATP [cytosol] + L-Proline [extracellular space] → ADP [cytosol] + Phosphate [cytosol] + H+ [cytosol] + L-Proline [cytosol]
   Genes: acear_RS11480 and acear_RS06300 and acear_RS02380

10. manganese transport in via proton symport (rxn05618_c0), EC 2.A.55.-.-
   Mn2+ [extracellular space] + H+ [extracellular space] → Mn2+ [cytosol] + H+ [cytosol]
   Genes: acear_RS02635

11. Crotono-betaine ABC transport (rxn05192_c0)
   H2O [cytosol] + ATP [cytosol] + crotonobetaine [extracellular space] → ADP [cytosol] + Phosphate [cytosol] + H+ [cytosol] + crotonobetaine [cytosol]
   Genes: acear_RS02365 and acear_RS02375 and acear_RS02370

12. ATP phosphohydrolase (polar-amino-acid-importing) (rxn05155_c0), EC 3.6.3.21, 7.4.2.1
   H2O [cytosol] + ATP [cytosol] + L-Glutamine [extracellular space] → ADP [cytosol] + Phosphate [cytosol] + L-Glutamine [cytosol] + H+ [cytosol]
   Genes: acear_RS01500 and acear_RS11140 and acear_RS01510 and acear_RS01505

13. D-glucose transport via PEP:Pyr PTS (rxn05226_c0)
   D-Glucose [extracellular space] + Phosphoenolpyruvate [cytosol] → Pyruvate [cytosol] + D-glucose-6-phosphate [cytosol]

Genes: acear_RS04120, acear_RS04190, acear_RS04125, acear_RS09930, acear_RS10500, acear_RS10245, acear_RS10495, acear_RS07230, acear_RS09430, acear_RS02365, acear_RS02375, acear_RS02370, acear_RS11480, acear_RS06300, acear_RS02380, acear_RS02635, acear_RS01500, acear_RS11140, acear_RS01510, acear_RS01505